One subsystem of AGORA2 Escherichia coli O104 H4 str ON2010, a genome-scale metabolic model of Escherichia coli O104 H4 str ON2010, version 2.01: 4 reactions and 6 genes.

1. Adenine Phosphoribosyltransferase, EC 2.4.2.7, 2.4.2.8
   Adenine + 5-Phospho-alpha-D-ribose 1-diphosphate → AMP + Diphosphate  (cytosol)
   Genes: WP_000127356.1 or O77_RS0102885

2. Guanine Phosphoribosyltransferase, EC 2.4.2.22, 2.4.2.7, 2.4.2.8
   Guanine + 5-Phospho-alpha-D-ribose 1-diphosphate → GMP + Diphosphate  (cytosol)
   Genes: O77_RS0101140 or O77_RS0101825

3. Hypoxanthine Phosphoribosyltransferase (Hypoxanthine), EC 2.4.2.8
   Hypoxanthine + 5-Phospho-alpha-D-ribose 1-diphosphate → IMP + Diphosphate  (cytosol)
   Genes: O77_RS0101140

4. uracil phosphoribosyltransferase, EC 2.4.2.9
   5-Phospho-alpha-D-ribose 1-diphosphate + uracil → Diphosphate + UMP  (cytosol)
   Genes: (O77_RS0114285 or WP_001295473.1) and unknown gene

Subsystem: Nucleotide salvage pathway